One subsystem of YL31 (AGStecher/OMM12-Resource), a genome-scale metabolic model of Flavonifractor plautii: 6 reactions and 3 genes.

- ATP + 2-keto-3-deoxygluconate → H+ + ADP + 2-Keto-3-deoxy-6-phosphogluconate in the cytosol. ATP:2-dehydro-3-deoxy-D-gluconate 6-phosphotransferase (EC 2.7.1.178, 2.7.1.45), encoded by QQR04676_1.
- 2-Keto-3-deoxy-6-phosphogluconate ⇌ Pyruvate + Glyceraldehyde3-phosphate in the cytosol. 2-dehydro-3-deoxy-D-gluconate-6-phosphate D-glyceraldehyde-3-phosphate-lyase (EC 4.1.2.55, 4.1.2.14), encoded by QQR04675_1.
- 2-Dehydro-3-deoxy-D-galactonate 6-phosphate ⇌ Pyruvate + Glyceraldehyde3-phosphate in the cytosol. 2-dehydro-3-deoxy-D-galactonate-6-phosphate D-glyceraldehyde-3-phosphate-lyase (pyruvate-forming) (EC 4.1.2.55, 4.1.2.14), encoded by QQR04675_1.
- (2R)-2-hydroxy-4-oxopentanedioate ⇌ Pyruvate + Glyoxalate in the cytosol. D-4-Hydroxy-2-oxoglutarate glyoxylate-lyase (EC 4.1.2.55, 4.1.2.14), encoded by QQR06753_1.
- NAD + 2-keto-3-deoxygluconate ⇌ H+ + NADH + 2,5-Diketo-3-deoxy-D-gluconate in the cytosol. 2-Dehydro-3-deoxy-D-gluconate:NAD+ 5-oxidoreductase (EC 1.1.1.125), no gene assigned.
- ATP + 2-keto-3-deoxygluconate → H+ + ADP + 2-Dehydro-3-deoxy-D-galactonate 6-phosphate in the cytosol. ATP:2-dehydro-3-deoxy-D-gluconate 6-phosphotransferase (EC 2.7.1.178, 2.7.1.45), encoded by QQR04676_1.

Genes: QQR04675_1, QQR04676_1, QQR06753_1

Subsystem: 4-deoxy-L-threo-hex-4-enopyranuronate degradation